Terpenoid backbone biosynthesis in Enterococcus faecium 9830512 2
Subsystem of AGORA2 Enterococcus faecium 9830512 2, a genome-scale metabolic model of Enterococcus faecium 9830512 2, version 2.01. It holds 12 reactions and 5 genes.

1. 1-deoxy-D-xylulose 5-phosphate synthase (DXPS), EC 4.1.3.37
   Glyceraldehyde 3-phosphate + H+ + Pyruvate -> CO2 + 1-deoxy-D-xylulose 5-phosphate  (cytosol)
   Genes: 1157435.3.1775.peg

2. 1-deoxy-D-xylulose reductoisomerase (DXPRIi), EC 1.1.1.267
   1-deoxy-D-xylulose 5-phosphate + H+ + NADPH -> 2-C-methyl-D-erythritol 4-phosphate + NADP+  (cytosol)

3. 2-C-methyl-D-erythritol 4-phosphate cytidylyltransferase (MEPCT), EC 2.7.7.60
   2-C-methyl-D-erythritol 4-phosphate + CTP + H+ -> 4-(cytidine 5-diphospho)-2-C-methyl-D-erythritol + Diphosphate  (cytosol)
   Genes: SGK_RS14330

4. 4-(cytidine 5-diphospho)-2-C-methyl-D-erythritol kinase (CDPMEK), EC 2.7.1.148
   4-(cytidine 5-diphospho)-2-C-methyl-D-erythritol + ATP -> 2-phospho-4-(cytidine 5-diphospho)-2-C-methyl-D-erythritol + ADP + H+  (cytosol)
   Genes: SGK_RS05890

5. 2-C-methyl-D-erythritol 2,4-cyclodiphosphate synthase (MECDPS), EC 4.6.1.12
   2-phospho-4-(cytidine 5-diphospho)-2-C-methyl-D-erythritol -> 2-C-methyl-D-erythritol 2,4-cyclodiphosphate + CMP  (cytosol)

6. 2C-methyl-D-erythritol 2,4 cyclodiphosphate dehydratase (MECDPDH2), EC 1.17.7.1
   2-C-methyl-D-erythritol 2,4-cyclodiphosphate + NADH -> 1-hydroxy-2-methyl-2-(E)-butenyl 4-diphosphate + H2O + NAD+  (cytosol)

7. 1-hydroxy-2-methyl-2-(E)-butenyl 4-diphosphate reductase (dmpp) (DMPPS), EC 1.17.1.2
   1-hydroxy-2-methyl-2-(E)-butenyl 4-diphosphate + H+ + NADH -> Dimethylallyl diphosphate + H2O + NAD+  (cytosol)

8. geranylgeranyltranstransferase (GGTT), EC 2.5.1.81
   2-trans,6-trans,10-trans-geranylgeranyl diphosphate(3-) + Isopentenyl diphosphate -> all-trans-Pentaprenyl diphosphate + Diphosphate  (cytosol)
   Genes: SGK_RS05475 or SGK_RS05470

9. trans-pentaprenyltranstransferase (PPTT), EC 2.5.1.90
   Isopentenyl diphosphate + all-trans-Pentaprenyl diphosphate -> all-trans-Hexaprenyl diphosphate + Diphosphate  (cytosol)
   Genes: SGK_RS05475 or SGK_RS05470

10. trans-hexaprenyltranstransferase (HEXTT), EC 2.5.1.30
   all-trans-Hexaprenyl diphosphate + Isopentenyl diphosphate -> all-trans-Heptaprenyl diphosphate + Diphosphate  (cytosol)
   Genes: SGK_RS05470 and SGK_RS05475

11. all-trans-Heptaprenyltransferase (HETT), EC 2.5.1.90
   all-trans-Heptaprenyl diphosphate + Isopentenyl diphosphate -> all-trans-Octaprenyl diphosphate + Diphosphate  (cytosol)

12. prenyl transferase (PREN), EC 2.5.1.30
   Farnesyl diphosphate + 4 Isopentenyl diphosphate -> all-trans-Heptaprenyl diphosphate + 4 Diphosphate  (cytosol)

Genes: SGK_RS05890, 1157435.3.1775.peg, SGK_RS05475, SGK_RS05470, SGK_RS14330